C_beijerinckii_791 (DriesClose/Validation-PaRMMoSaHN): fatty acid salvage
Organism: an organism or community that the file does not name
81 reactions and 9 genes.

reaction | equation | compartment | EC | gene rule | PMID
Succinyl-CoA:acetyl-CoA C-acyltransferase | CoA + 3-Oxoadipyl-CoA => Acetyl-CoA + Succinyl-CoA | cytosol | 2.3.1.9, 2.3.1.16 | HFBJIN_02335 or HFBJIN_18645 | -
acetyl-CoA:propanoyl-CoA 2-C-acetyltransferase | Acetyl-CoA + Propionyl-CoA <=> CoA + 2-Methylacetoacetyl-CoA | cytosol | 2.3.1.9, 2.3.1.16 | HFBJIN_02335 or HFBJIN_18645 | -
butanoyl-CoA:acetyl-CoA C-butanoyltransferase | Acetyl-CoA + Butyryl-CoA <=> CoA + 3-Oxohexanoyl-CoA | cytosol | 2.3.1.9, 2.3.1.16 | HFBJIN_02335 or HFBJIN_18645 | -
(S)-Hydroxyhexanoyl-CoA:NAD+ oxidoreductase | NAD + (S)-Hydroxyhexanoyl-CoA <=> H+ + NADH + 3-Oxohexanoyl-CoA | cytosol | 1.1.1.35 | HFBJIN_01740 or HFBJIN_05825 or HFBJIN_19555 | -
Octanoyl-CoA:acetyl-CoA C-acyltransferase | Acetyl-CoA + Octanoyl-CoA <=> CoA + 3-Oxodecanoyl-CoA | cytosol | 2.3.1.9, 2.3.1.16 | HFBJIN_02335 or HFBJIN_18645 | -
(S)-Hydroxydecanoyl-CoA:NAD+ oxidoreductase | NAD + (S)-Hydroxydecanoyl-CoA <=> H+ + NADH + 3-Oxodecanoyl-CoA | cytosol | 1.1.1.35 | HFBJIN_01740 or HFBJIN_05825 or HFBJIN_19555 | -
myristoyl-CoA:acetylCoA C-myristoyltransferase | Acetyl-CoA + Myristoyl-CoA <=> CoA + 3-Oxopalmitoyl-CoA | cytosol | 2.3.1.9, 2.3.1.16 | HFBJIN_02335 or HFBJIN_18645 | -
(S)-3-Hydroxyhexadecanoyl-CoA:NAD+ oxidoreductase | NAD + (S)-3-Hydroxyhexadecanoyl-CoA <=> H+ + NADH + 3-Oxopalmitoyl-CoA | cytosol | 1.1.1.35 | HFBJIN_01740 or HFBJIN_05825 or HFBJIN_19555 | -
Decanoyl-CoA:acetyl-CoA C-acyltransferase | Acetyl-CoA + Decanoyl-CoA <=> CoA + 3-Oxododecanoyl-CoA | cytosol | 2.3.1.9, 2.3.1.16 | HFBJIN_02335 or HFBJIN_18645 | -
(S)-3-Hydroxydodecanoyl-CoA:NAD+ oxidoreductase | NAD + (S)-3-Hydroxydodecanoyl-CoA <=> H+ + NADH + 3-Oxododecanoyl-CoA | cytosol | 1.1.1.35 | HFBJIN_01740 or HFBJIN_05825 or HFBJIN_19555 | -
Hexanoyl-CoA:acetyl-CoA C-acyltransferase | Acetyl-CoA + Hexanoyl-CoA <=> CoA + 3-Oxooctanoyl-CoA | cytosol | 2.3.1.9, 2.3.1.16 | HFBJIN_02335 or HFBJIN_18645 | -
(S)-Hydroxyoctanoyl-CoA:NAD+ oxidoreductase | NAD + (S)-Hydroxyoctanoyl-CoA <=> H+ + NADH + 3-Oxooctanoyl-CoA | cytosol | 1.1.1.35 | HFBJIN_01740 or HFBJIN_05825 or HFBJIN_19555 | -
rxn03796 | CoA + Benzoyl acetyl-CoA <=> H+ + Acetyl-CoA + Benzoyl-CoA | cytosol | 2.3.1.9, 2.3.1.16 | HFBJIN_02335 or HFBJIN_18645 | -
Acyl-CoA:acetyl-CoA C-acyltransferase | Acetyl-CoA + Acyl-CoA <=> CoA + 3-Oxoacyl-CoA | cytosol | 2.3.1.9, 2.3.1.16 | HFBJIN_02335 or HFBJIN_18645 | -
(3S)-3-Hydroxyacyl-CoA:NAD+ oxidoreductase | NAD + (S)-3-Hydroxyacyl-CoA <=> H+ + NADH + 3-Oxoacyl-CoA | cytosol | 1.1.1.35 | HFBJIN_01740 or HFBJIN_05825 or HFBJIN_19555 | -
Lauroyl-CoA:acetyl-CoA C-acyltransferase | Acetyl-CoA + Lauroyl-CoA <=> CoA + 3-Oxotetradecanoyl-CoA | cytosol | 2.3.1.9, 2.3.1.16 | HFBJIN_02335 or HFBJIN_18645 | -
(S)-3-Hydroxytetradecanoyl-CoA:NAD+ oxidoreductase | H+ + NADH + 3-Oxotetradecanoyl-CoA => NAD + (S)-3-Hydroxytetradecanoyl-CoA | cytosol | 1.1.1.35 | HFBJIN_01740 or HFBJIN_05825 or HFBJIN_19555 | -
(S)-3-Hydroxytetradecanoyl-CoA hydro-lyase | (S)-3-Hydroxytetradecanoyl-CoA <=> H2O + (2E)-Tetradecenoyl-CoA | cytosol | 4.2.1.74 | HFBJIN_01720 or HFBJIN_10555 or HFBJIN_23100 | -
rxn07681 | Acetyl-CoA + OPC6-CoA <=> CoA + 3-Oxo-OPC8-CoA | cytosol | 2.3.1.9, 2.3.1.16 | HFBJIN_02335 or HFBJIN_18645 | -
rxn07680 | NAD + 3-Hydroxy-OPC8-CoA <=> H+ + NADH + 3-Oxo-OPC8-CoA | cytosol | 1.1.1.35 | HFBJIN_01740 or HFBJIN_05825 or HFBJIN_19555 | -
rxn07685 | Acetyl-CoA + OPC4-CoA <=> CoA + 3-Oxo-OPC6-CoA | cytosol | 2.3.1.9, 2.3.1.16 | HFBJIN_02335 or HFBJIN_18645 | -
rxn07684 | NAD + 3-Hydroxy-OPC6-CoA <=> H+ + NADH + 3-Oxo-OPC6-CoA | cytosol | 1.1.1.35 | HFBJIN_01740 or HFBJIN_05825 or HFBJIN_19555 | -
rxn07689 | Acetyl-CoA + (+)-7-Isojasmonic acid CoA <=> CoA + 3-Oxo-OPC4-CoA | cytosol | 2.3.1.9, 2.3.1.16 | HFBJIN_02335 or HFBJIN_18645 | -
rxn07688 | NAD + 3-Hydroxy-OPC4-CoA <=> H+ + NADH + 3-Oxo-OPC4-CoA | cytosol | 1.1.1.35 | HFBJIN_01740 or HFBJIN_05825 or HFBJIN_19555 | -
rxn07727 | Acetyl-CoA + (4Z,7Z,10Z,13Z,16Z,19Z)-Docosahexaenoyl-CoA <=> CoA + (6Z,9Z,12Z,15Z,18Z,21Z)-3-Oxotetracosahexa-6,9,12,15,18,21-enoyl-CoA | cytosol | 2.3.1.9, 2.3.1.16 | HFBJIN_02335 or HFBJIN_18645 | -
rxn07743 | Acetyl-CoA + (4Z,7Z,10Z,13Z,16Z)-Docosapentaenoyl-CoA <=> CoA + (6Z,9Z,12Z,15Z,18Z)-3-Oxotetracosapenta-6,9,12,15,18-enoyl-CoA | cytosol | 2.3.1.9, 2.3.1.16 | HFBJIN_02335 or HFBJIN_18645 | -
7-methyl-3-oxo-6-octenoyl-CoA:acetyl-CoA C-acyltransferase | CoA + 7-Methyl-3-oxo-6-octenoyl-CoA <=> Acetyl-CoA + 5-Methylhex-4-enoyl-CoA | cytosol | 2.3.1.9, 2.3.1.16 | HFBJIN_02335 or HFBJIN_18645 | -
3-methylcrotonyl-CoA:acetyl-CoA C-acyltransferase | CoA + 5-Methyl-3-oxo-4-hexenoyl-CoA <=> H+ + Acetyl-CoA + Dimethylacryloyl-CoA | cytosol | 2.3.1.9, 2.3.1.16 | HFBJIN_02335 or HFBJIN_18645 | -
Butanoate:CoA ligase (AMP-forming) | ATP + CoA + Butyrate => PPi + H+ + AMP + Butyryl-CoA | cytosol | 6.2.1.3 | HFBJIN_10905 | -
Palmitate:CoA ligase (AMP-forming) | ATP + CoA + Palmitate => PPi + H+ + AMP + Palmitoyl-CoA | cytosol | 6.2.1.3 | HFBJIN_10905 | -
(S)-3-Hydroxybutanoyl-CoA:NAD+ oxidoreductase | NAD + (S)-3-Hydroxybutyryl-CoA <=> H+ + NADH + Acetoacetyl-CoA | cytosol | 1.1.1.35 | HFBJIN_01740 or HFBJIN_19555 | -
(S)-3-Hydroxydodecanoyl-CoA hydro-lyase | (S)-3-Hydroxydodecanoyl-CoA <=> H2O + (2E)-Dodecenoyl-CoA | cytosol | 4.2.1.74 | HFBJIN_01720 or HFBJIN_10555 or HFBJIN_23100 | -
(S)-3-Hydroxyhexadecanoyl-CoA hydro-lyase | (S)-3-Hydroxyhexadecanoyl-CoA <=> H2O + (2E)-Hexadecenoyl-CoA | cytosol | 4.2.1.74 | HFBJIN_01720 or HFBJIN_10555 or HFBJIN_23100 | -
(S)-Hydroxydecanoyl-CoA hydro-lyase | (S)-Hydroxydecanoyl-CoA <=> H2O + (2E)-Decenoyl-CoA | cytosol | 4.2.1.74 | HFBJIN_01720 or HFBJIN_10555 or HFBJIN_23100 | -
(S)-Hydroxyoctanoyl-CoA hydro-lyase | (S)-Hydroxyoctanoyl-CoA <=> H2O + (2E)-Octenoyl-CoA | cytosol | 4.2.1.74 | HFBJIN_01720 or HFBJIN_10555 or HFBJIN_23100 | -
(S)-Hydroxyhexanoyl-CoA hydro-lyase | (S)-Hydroxyhexanoyl-CoA <=> H2O + (2E)-Hexenoyl-CoA | cytosol | 4.2.1.74 | HFBJIN_01720 or HFBJIN_10555 or HFBJIN_23100 | -
3alpha,7alpha,24-trihydroxy-5beta-cholestanoyl-CoA:NAD+ oxidoreductase | NAD + 3alpha,7alpha,24-Trihydroxy-5beta-cholestanoyl-CoA <=> H+ + NADH + 3alpha,7alpha-Dihydroxy-5beta-24-oxocholestanoyl-CoA | cytosol | 1.1.1.35 | HFBJIN_01740 or HFBJIN_19555 | -
acetyl-CoA C-acyltransferase, putative / 3-ketoacyl-CoA thiolase, putative | CoA + 3alpha,7alpha-Dihydroxy-5beta-24-oxocholestanoyl-CoA => Propionyl-CoA + Chenodeoxyglycocholoyl-CoA | cytosol | 2.3.1.9, 2.3.1.16 | HFBJIN_02335 or HFBJIN_18645 | -
3alpha,7alpha,12alpha,24-tetrahydroxy-5beta-cholestanoyl-CoA:NAD+ oxidoreductase | NAD + 3alpha,7alpha,12alpha,24-Tetrahydroxy-5beta-cholestanoyl-CoA <=> H+ + NADH + 3alpha,7alpha,12alpha-Trihydroxy-5beta-24-oxocholestanoyl-CoA | cytosol | 1.1.1.35 | HFBJIN_01740 or HFBJIN_19555 | -
3alpha,7alpha,12alpha,24-tetrahydroxy-5beta-cholestanoyl-CoA:NAD+ oxidoreductase | NAD + (24R,25R)-3alpha,7alpha,12alpha,24-Tetrahydroxy-5beta-cholestan-26- oyl-CoA <=> H+ + NADH + 3alpha,7alpha,12alpha-Trihydroxy-5beta-24-oxocholestanoyl-CoA | cytosol | 1.1.1.35 | HFBJIN_01740 or HFBJIN_19555 | -
(3S)-3-Hydroxyacyl-CoA:NAD+ oxidoreductase | NAD + (Hydroxymethylphenyl)succinyl-CoA <=> H+ + NADH + Benzoylsuccinyl-CoA | cytosol | 1.1.1.35 | HFBJIN_01740 or HFBJIN_19555 | -
(S)-3-hydroxyacyl-CoA:NAD+ oxidoreductase | H+ + NADH + 3-Oxoadipyl-CoA => NAD + (3S)-3-Hydroxyadipyl-CoA | cytosol | 1.1.1.35 | HFBJIN_01740 or HFBJIN_19555 | -
FACOAL140(ISO) | ATP + CoA + fa1 => PPi + AMP + fa1coa | cytosol | 6.2.1.3 | HFBJIN_10905 | -
FACOAL150(anteiso) | ATP + CoA + fa4 => PPi + AMP + fa4coa | cytosol | 6.2.1.3 | HFBJIN_10905 | -
FACOAL150(ISO) | ATP + CoA + fa3 => PPi + AMP + fa3coa | cytosol | 6.2.1.3 | HFBJIN_10905 | -
FACOAL160(ISO) | ATP + CoA + fa6 => PPi + AMP + fa6coa | cytosol | 6.2.1.3 | HFBJIN_10905 | -
FACOAL170(anteiso) | ATP + CoA + fa12 => PPi + AMP + fa12coa | cytosol | 6.2.1.3 | HFBJIN_10905 | -
FACOAL170(ISO) | ATP + CoA + fa11 => PPi + AMP + fa11coa | cytosol | 6.2.1.3 | HFBJIN_10905 | -
acyl-coenzyme A ligase | ATP + CoA + Myristic acid => PPi + H+ + AMP + Myristoyl-CoA | cytosol | 6.2.1.3 | HFBJIN_10905 | -
(3S)-3-Hydroxyacyl-CoA hydro-lyase | (S)-3-Hydroxyacyl-CoA <=> H2O + trans-2-Enoyl-CoA | cytosol | 4.2.1.74 | HFBJIN_01720 or HFBJIN_10555 or HFBJIN_23100 | -
rxn07679 | 3-Hydroxy-OPC8-CoA <=> H2O + trans-2-Enoyl-OPC8-CoA | cytosol | 4.2.1.74 | HFBJIN_01720 or HFBJIN_10555 or HFBJIN_23100 | -
rxn07683 | 3-Hydroxy-OPC6-CoA <=> H2O + trans-2-Enoyl-OPC6-CoA | cytosol | 4.2.1.74 | HFBJIN_01720 or HFBJIN_10555 or HFBJIN_23100 | -
rxn07687 | 3-Hydroxy-OPC4-CoA <=> H2O + trans-2-Enoyl-OPC4-CoA | cytosol | 4.2.1.74 | HFBJIN_01720 or HFBJIN_10555 or HFBJIN_23100 | -
3-hydroxy-5-methylhex-4-enoyl-CoA:NAD+ oxidoreductase | NAD + 3-Hydroxy-5-methylhex-4-enoyl-CoA <=> H+ + NADH + 5-Methyl-3-oxo-4-hexenoyl-CoA | cytosol | 1.1.1.35 | HFBJIN_01740 or HFBJIN_19555 | -
fatty-acid-CoA ligase (decanoate transport via vectoral Co-A coupling) | ATP [cytosol] + CoA [cytosol] + H+ [extracellular space] + Decanoate [extracellular space] => PPi [cytosol] + 2 H+ [cytosol] + AMP [cytosol] + Decanoyl-CoA [cytosol] | several | 6.2.1.3 | HFBJIN_10905 | -
fatty-acid-CoA ligase (dodecanoate transport via vectoral Co-A coupling) | ATP [cytosol] + CoA [cytosol] + H+ [extracellular space] + ddca [extracellular space] => PPi [cytosol] + 2 H+ [cytosol] + AMP [cytosol] + Lauroyl-CoA [cytosol] | several | 6.2.1.3 | HFBJIN_10905 | -
fatty-acid-CoA ligase (tetradecanoate transport via vectoral Co-A coupling) | ATP [cytosol] + CoA [cytosol] + H+ [extracellular space] + Myristic acid [extracellular space] => PPi [cytosol] + 2 H+ [cytosol] + AMP [cytosol] + Myristoyl-CoA [cytosol] | several | 6.2.1.3 | HFBJIN_10905 | -
fatty-acid-CoA ligase (tetradecenoate transport via vectoral Co-A coupling) | ATP [cytosol] + CoA [cytosol] + H+ [extracellular space] + tetradecenoate [extracellular space] => PPi [cytosol] + H+ [cytosol] + AMP [cytosol] + Tetradecenoyl-CoA [cytosol] | several | 6.2.1.3 | HFBJIN_10905 | -
fatty-acid-CoA ligase (hexadecanoate transport via vectoral Co-A coupling) | ATP [cytosol] + CoA [cytosol] + H+ [extracellular space] + Palmitate [extracellular space] => PPi [cytosol] + 2 H+ [cytosol] + AMP [cytosol] + Palmitoyl-CoA [cytosol] | several | 6.2.1.3 | HFBJIN_10905 | -
fatty-acid-CoA ligase (hexadecenoate transport via vectoral Co-A coupling) | ATP [cytosol] + CoA [cytosol] + H+ [extracellular space] + hexadecenoate [extracellular space] => PPi [cytosol] + H+ [cytosol] + AMP [cytosol] + Hexadecenoyl-CoA [cytosol] | several | 6.2.1.3 | HFBJIN_10905 | -
fatty-acid-CoA ligase (octadecanoate transport via vectoral Co-A coupling) | ATP [cytosol] + CoA [cytosol] + H+ [extracellular space] + ocdca [extracellular space] => PPi [cytosol] + 2 H+ [cytosol] + AMP [cytosol] + strcoa [cytosol] | several | 6.2.1.3 | HFBJIN_10905 | -
fatty-acid-CoA ligase (octadecenoate transport via vectoral Co-A coupling) | ATP [cytosol] + CoA [cytosol] + H+ [extracellular space] + octadecenoate [extracellular space] => PPi [cytosol] + H+ [cytosol] + AMP [cytosol] + Octadecenoyl-CoA [cytosol] | several | 6.2.1.3 | HFBJIN_10905 | -
fatty-acid-CoA ligase (hexanoate transport via vectoral Co-A coupling) | ATP [cytosol] + CoA [cytosol] + H+ [extracellular space] + Hexanoate [extracellular space] => PPi [cytosol] + 2 H+ [cytosol] + AMP [cytosol] + Hexanoyl-CoA [cytosol] | several | 6.2.1.3 | HFBJIN_10905 | -
fatty-acid-CoA ligase (octanoate transport via vectoral Co-A coupling) | ATP [cytosol] + CoA [cytosol] + H+ [extracellular space] + octanoate [extracellular space] => PPi [cytosol] + 2 H+ [cytosol] + AMP [cytosol] + Octanoyl-CoA [cytosol] | several | 6.2.1.3 | HFBJIN_10905 | -
3-hydroxyacyl-CoA dehydrogenase (3-oxooctadecanoyl-CoA) | NAD + (S)-3-Hydroxyoctadecanoyl-CoA => H+ + NADH + 3-Oxostearoyl-CoA | cytosol | 1.1.1.35 | HFBJIN_01740 or HFBJIN_19555 | -
3-ketoacyl-CoA thiolase | CoA + 3-Oxostearoyl-CoA => H+ + Acetyl-CoA + Palmitoyl-CoA | cytosol | 2.3.1.9, 2.3.1.16 | HFBJIN_02335 or HFBJIN_18645 | -
octanoyl-CoA ligase | ATP + CoA + octanoate => PPi + H+ + AMP + Octanoyl-CoA | cytosol | 6.2.1.3 | HFBJIN_10905 | -
fatty-acid--CoA ligase (octadecynoate) | ATP + CoA + octadecynoate => PPi + AMP + Octadecynoyl-CoA | cytosol | 6.2.1.3 | HFBJIN_10905 | -
acyl-coenzyme A ligase | ATP + CoA + ocdca => PPi + H+ + AMP + strcoa | cytosol | 6.2.1.3 | HFBJIN_10905 | -
acyl-coenzyme A ligase | ATP + CoA + ddca => PPi + H+ + AMP + Lauroyl-CoA | cytosol | 6.2.1.3 | HFBJIN_10905 | -
fatty-acid--CoA ligase (decanoate), peroxisomal | ATP + CoA + Decanoate => PPi + H+ + AMP + Decanoyl-CoA | cytosol | 6.2.1.3 | HFBJIN_10905 | -
fatty-acid--CoA ligase (Iso-C16:1) | ATP + CoA + Fatty acid (Iso-C16:1) <=> PPi + H+ + AMP + Iso-C16:1 CoA | cytosol | 6.2.1.3 | HFBJIN_10905 | -
fatty-acid--CoA ligase (anteiso-C17:1) | ATP + CoA + Fatty acid (Anteiso-C17:1) <=> PPi + H+ + AMP + Anteiso-C17:1 CoA | cytosol | 6.2.1.3 | HFBJIN_10905 | -
fatty-acid--CoA ligase (Iso-C17:1) | ATP + CoA + Fatty acid (Iso-C17:1) <=> PPi + H+ + AMP + Iso-C17:1 CoA | cytosol | 6.2.1.3 | HFBJIN_10905 | -
fatty-acid--CoA ligase (Iso-C14:0) | ATP + CoA + fa1 => PPi + AMP + Iso-C14:0 CoA | cytosol | 6.2.1.3 | HFBJIN_10905 | -
fatty-acid--CoA ligase (anteiso-C15:0) | ATP + CoA + fa4 => PPi + AMP + Anteiso-C15:0 CoA | cytosol | 6.2.1.3 | HFBJIN_10905 | -
fatty-acid--CoA ligase (Iso-C15:0) | ATP + CoA + fa3 => PPi + AMP + Iso-C15:0 CoA | cytosol | 6.2.1.3 | HFBJIN_10905 | -
fatty-acid--CoA ligase (Iso-C16:0) | ATP + CoA + fa6 => PPi + AMP + Iso-C16:0 CoA | cytosol | 6.2.1.3 | HFBJIN_10905 | -
fatty-acid--CoA ligase (Iso-C17:0) | ATP + CoA + fa11 => PPi + AMP + Iso-C17:0 CoA | cytosol | 6.2.1.3 | HFBJIN_10905 | -
acyl coa transferase (c18:1(c9)) | ATP + CoA + Oleate => PPi + H+ + AMP + cis-octadec-9-enoyl-coa | cytosol | 6.2.1.3 | HFBJIN_10905 | -
3-Hydroxy-2-methylpropanoate:NAD+ oxidoreductase | NAD + (2R)-3-hydroxy-2-methylpropanoate <=> H+ + NADH + (2S)-2-methyl-3-oxopropanoate | cytosol | 1.1.1.35 | HFBJIN_01740 or HFBJIN_19555 | -